1496.5622.PATRIC.KEGGprot.bhi (csbl/cdifficile_diet_interactions): Lipopolysaccharide biosynthesis
Organism: an organism or community that the file does not name
4 reactions and 4 genes.
The model file names no subsystems; reactions are grouped by the subsystem or pathway that their identifiers have in BiGG, VMH, KEGG or MetaCyc, so a group may be only a fragment of its pathway.
The model names genes by KEGG entries, such as bacc:BRDCF_p905. These are probably homologs, not this organism's own genes.

reaction | equation | compartment | EC | gene rule | PMID
rxn03159_c: Udp-2,3-Bis(3-Hydroxytetradecanoyl)Glucosamine:2,3-Bis-(3-Hydroxytetradecanoyl)-Alpha-D-Glucosaminyl-1-Phosphate 2,3-Bis(3-Hydroxytetradecanoyl)-Glucosaminyltransferase | UDP-2,3-bis(3-hydroxytetradecanoyl)glucosamine + Lipid X <=> Lipid A disaccharide + UDP | cytosol | 2.4.1.182 | bacc:BRDCF_p905 | -
rxn06848_c: Endotoxin Synthesis (myristoyl transferase) | kdo2-lipid a + ACP <=> Lauroyl-KDO2-lipid IV(A) + Myristoyl-ACP | cytosol | 2.3.1.- | btrh:F543_17070 | -
rxn32076_c: 3-Deoxy-Manno-Octulosonate-8-Phosphatase | 3-Deoxy-D-manno-octulosonate8-phosphate + H2O => KDO + Phosphate | cytosol | 3.1.3.45 | era:ERE_05920 | -
rxn02405_c: CTP:3-deoxy-D-manno-octulosonate cytidylyltransferase | CTP + KDO => CMP-KDO + PPi + H+ | cytosol | 2.7.7.38 | cmed:FE773_05215 | -